AGORA2 Escherichia coli 97 0003: Butanoate metabolism
Organism: Escherichia coli 97 0003
8 reactions and 7 genes.

- (S)-3-hydroxybutanoyl-CoA(4-) <-> (R)-3-hydroxybutanoyl-CoA(4-) in the cytosol. (S)-3-Hydroxybutanoyl-coa[c] 3-epimerase (EC 5.1.2.3), encoded by (EC970003_RS09675 or EC970003_RS02325) or (EC970003_RS09675 or EC970003_RS02325).
- Acetoacetyl-CoA + Acetate <-> Acetoacetate + Acetyl-CoA in the cytosol. Acetyl-CoA:acetoacetyl-CoA transferase, reversible (EC 2.8.3.8), encoded by EC970003_RS13245 and EC970003_RS13245.
- Acetate + Butanoyl-CoA <-> Acetyl-CoA + Butyrate in the cytosol. Acetyl-CoA:butyrate-CoA transferase, reversible (EC 2.8.3.8), encoded by EC970003_RS13245 and EC970003_RS13245.
- FAD + glutaryl-CoA(5-) + H+ -> crotonoyl-CoA(4-) + CO2 + FADH2 in the cytosol. glutaryl-CoA dehydrogenase (EC 1.3.8.6), no gene assigned.
- crotonoyl-CoA(4-) + H+ + NADH <-> Butanoyl-CoA + NAD+ in the cytosol. acyl-CoA dehydrogenase (butanoyl-CoA) (EC 1.3.8.1), encoded by EC970003_RS21615.
- D-Malate + NAD+ -> CO2 + NADH + Pyruvate in the cytosol. malate decarboxylating oxidoreductase (decarboxylating) (EC 1.1.1.83), encoded by EC970003_RS12705 and EC970003_RS12705.
- H2O + NAD+ + Succinic semialdehyde <-> 2 H+ + NADH + Succinate in the cytosol. succinate-semialdehyde dehydrogenase (NAD), reversible (EC 1.2.1.16, 1.2.1.24), encoded by EC970003_RS14175.
- H2O + NADP+ + Succinic semialdehyde <-> 2 H+ + NADPH + Succinate in the cytosol. succinate-semialdehyde dehydrogenase (NADP), reversible (EC 1.2.1.16), encoded by EC970003_RS08140.

Genes: EC970003_RS09675, EC970003_RS02325, EC970003_RS13245, EC970003_RS21615, EC970003_RS12705, EC970003_RS14175, EC970003_RS08140